Pathway: Metabolic pathways - Monoraphidium neglectum (part 3 of 7)
KEGG pathway mng01100
Organism: Monoraphidium neglectum (Eukaryotes > Plants > Green algae > Chlorophyceae)
Derived from the reference map by orthology, which does not show that the pathway is active here.

[Histidine biosynthesis, PRPP => histidine (module M00026, partly present)]
Step 9: L-Histidinol <=> L-Histidinal. Reaction R03012. No gene is listed for this step.
Step 10: L-Histidinal <=> L-Histidine. Reaction R01163. No gene is listed for this step.

[De novo purine biosynthesis, PRPP + glutamine => IMP (module M00048, partly present)]
Step 1: 5-Phospho-alpha-D-ribose 1-diphosphate + L-Glutamine <=> 5-Phosphoribosylamine. Reaction R01072. No gene is listed for this step.
Step 2: 5-Phosphoribosylamine <=> 5'-Phosphoribosylglycinamide. Reaction R04144. No gene is listed for this step.
Step 3: 5'-Phosphoribosylglycinamide <=> 5'-Phosphoribosyl-N-formylglycinamide. Reaction R04325 or R06974. No gene is listed for this step.
Step 4: 5'-Phosphoribosyl-N-formylglycinamide <=> 2-(Formamido)-N1-(5'-phosphoribosyl)acetamidine. ATP + 5'-Phosphoribosyl-N-formylglycinamide + L-Glutamine + H2O <=> ADP + Orthophosphate + 2-(Formamido)-N1-(5'-phosphoribosyl)acetamidine + L-Glutamate (R04463, EC 6.3.5.3). Catalysed by phosphoribosylformylglycinamidine synthase: MNEG_8364.
Step 5: 2-(Formamido)-N1-(5'-phosphoribosyl)acetamidine <=> Aminoimidazole ribotide. ATP + 2-(Formamido)-N1-(5'-phosphoribosyl)acetamidine <=> ADP + Orthophosphate + Aminoimidazole ribotide (R04208, EC 6.3.3.1). Catalysed by phosphoribosylformylglycinamidine cyclo-ligase: MNEG_9560.
Step 6: Aminoimidazole ribotide <=> 5-Carboxyamino-1-(5-phospho-D-ribosyl)imidazole. Reaction R07404. No gene is listed for this step.
Step 7: 5-Carboxyamino-1-(5-phospho-D-ribosyl)imidazole <=> 1-(5-Phospho-D-ribosyl)-5-amino-4-imidazolecarboxylate. Reaction R07405. No gene is listed for this step.
  Alternative to steps 6-7: Aminoimidazole ribotide <=> 1-(5-Phospho-D-ribosyl)-5-amino-4-imidazolecarboxylate. 1-(5-Phospho-D-ribosyl)-5-amino-4-imidazolecarboxylate <=> Aminoimidazole ribotide + CO2 (R04209, EC 4.1.1.21). Catalysed by phosphoribosylaminoimidazole carboxylase: MNEG_15346.
Step 8: 1-(5-Phospho-D-ribosyl)-5-amino-4-imidazolecarboxylate <=> 1-(5'-Phosphoribosyl)-5-amino-4-(N-succinocarboxamide)-imidazole. ATP + 1-(5-Phospho-D-ribosyl)-5-amino-4-imidazolecarboxylate + L-Aspartate <=> ADP + Orthophosphate + 1-(5'-Phosphoribosyl)-5-amino-4-(N-succinocarboxamide)-imidazole (R04591, EC 6.3.2.6). Catalysed by phosphoribosylaminoimidazole-succinocarboxamide synthase: MNEG_7303.
Step 9: 1-(5'-Phosphoribosyl)-5-amino-4-(N-succinocarboxamide)-imidazole <=> 1-(5'-Phosphoribosyl)-5-amino-4-imidazolecarboxamide. 1-(5'-Phosphoribosyl)-5-amino-4-(N-succinocarboxamide)-imidazole <=> Fumarate + 1-(5'-Phosphoribosyl)-5-amino-4-imidazolecarboxamide (R04559, EC 4.3.2.2). Catalysed by adenylosuccinate lyase: MNEG_13146.
Step 10: 1-(5'-Phosphoribosyl)-5-amino-4-imidazolecarboxamide <=> 1-(5'-Phosphoribosyl)-5-formamido-4-imidazolecarboxamide. 10-Formyltetrahydrofolate + 1-(5'-Phosphoribosyl)-5-amino-4-imidazolecarboxamide <=> Tetrahydrofolate + 1-(5'-Phosphoribosyl)-5-formamido-4-imidazolecarboxamide (R04560, EC 2.1.2.3). Catalysed by phosphoribosylaminoimidazolecarboxamide formyltransferase / IMP cyclohydrolase: MNEG_9717.
Step 11: 1-(5'-Phosphoribosyl)-5-formamido-4-imidazolecarboxamide <=> IMP. IMP + H2O <=> 1-(5'-Phosphoribosyl)-5-formamido-4-imidazolecarboxamide (R01127, EC 3.5.4.10). Catalysed by phosphoribosylaminoimidazolecarboxamide formyltransferase / IMP cyclohydrolase: MNEG_9717.

[Methionine biosynthesis, aspartate => homoserine => methionine (module M00017, partly present)]
Step 1: L-Aspartate <=> 4-Phospho-L-aspartate. Reaction R00480. No gene is listed for this step.
Step 2: 4-Phospho-L-aspartate <=> L-Aspartate 4-semialdehyde. L-Aspartate 4-semialdehyde + Orthophosphate + NADP+ <=> 4-Phospho-L-aspartate + NADPH + H+ (R02291, EC 1.2.1.11). Catalysed by aspartate-semialdehyde dehydrogenase: MNEG_5537.
Step 3: L-Aspartate 4-semialdehyde <=> L-Homoserine. L-Homoserine + NAD+ <=> L-Aspartate 4-semialdehyde + NADH + H+ (R01773, EC 1.1.1.3). Catalysed by homoserine dehydrogenase: MNEG_3706. Alternatively: L-Homoserine + NADP+ <=> L-Aspartate 4-semialdehyde + NADPH + H+ (R01775, EC 1.1.1.3). Catalysed by homoserine dehydrogenase: MNEG_3706.
Step 4: L-Homoserine <=> O-Succinyl-L-homoserine. Reaction R01777. No gene is listed for this step.
Step 5: O-Succinyl-L-homoserine <=> L-Cystathionine. Reaction R03260. No gene is listed for this step.
Step 6: From the product of step 3: L-Homoserine <=> O-Phospho-L-homoserine. ATP + L-Homoserine <=> ADP + O-Phospho-L-homoserine (R01771, EC 2.7.1.39). Catalysed by homoserine kinase: MNEG_0433.
Step 7: O-Phospho-L-homoserine <=> L-Cystathionine. Reaction R13363. No gene is listed for this step.
Step 8: L-Cystathionine <=> L-Homocysteine. L-Cystathionine + H2O <=> L-Homocysteine + Ammonia + Pyruvate (R01286, EC 4.4.1.13). Catalysed by cysteine-S-conjugate beta-lyase: MNEG_13040.
Step 9: L-Homocysteine <=> L-Methionine. 5-Methyltetrahydrofolate + L-Homocysteine <=> Tetrahydrofolate + L-Methionine (R00946, EC 2.1.1.13). Catalysed by 5-methyltetrahydrofolate--homocysteine methyltransferase: MNEG_8727, MNEG_8728. Alternatively: 5-Methyltetrahydropteroyltri-L-glutamate + L-Homocysteine <=> Tetrahydropteroyltri-L-glutamate + L-Methionine (R04405, EC 2.1.1.14). Catalysed by 5-methyltetrahydropteroyltriglutamate--homocysteine methyltransferase: MNEG_0007.

[C5 isoprenoid biosynthesis, non-mevalonate pathway (module M00096, partly present)]
Step 1: D-Glyceraldehyde 3-phosphate + Pyruvate <=> 1-Deoxy-D-xylulose 5-phosphate. Pyruvate + D-Glyceraldehyde 3-phosphate <=> 1-Deoxy-D-xylulose 5-phosphate + CO2 (R05636, EC 2.2.1.7). Catalysed by 1-deoxy-D-xylulose-5-phosphate synthase: MNEG_0475.
Step 2: 1-Deoxy-D-xylulose 5-phosphate <=> 2-C-Methyl-D-erythritol 4-phosphate. 2-C-Methyl-D-erythritol 4-phosphate + NADP+ <=> 1-Deoxy-D-xylulose 5-phosphate + NADPH + H+ (R05688, EC 1.1.1.267). Catalysed by 1-deoxy-D-xylulose-5-phosphate reductoisomerase: MNEG_2012.
Step 3: 2-C-Methyl-D-erythritol 4-phosphate <=> 4-(Cytidine 5'-diphospho)-2-C-methyl-D-erythritol. 2-C-Methyl-D-erythritol 4-phosphate + CTP <=> 4-(Cytidine 5'-diphospho)-2-C-methyl-D-erythritol + Diphosphate (R05633, EC 2.7.7.60). Catalysed by 2-C-methyl-D-erythritol 4-phosphate cytidylyltransferase: MNEG_0354.
Step 4: 4-(Cytidine 5'-diphospho)-2-C-methyl-D-erythritol <=> 2-Phospho-4-(cytidine 5'-diphospho)-2-C-methyl-D-erythritol. 4-(Cytidine 5'-diphospho)-2-C-methyl-D-erythritol + ATP <=> 2-Phospho-4-(cytidine 5'-diphospho)-2-C-methyl-D-erythritol + ADP (R05634, EC 2.7.1.148). Catalysed by 4-diphosphocytidyl-2-C-methyl-D-erythritol kinase: MNEG_12980.
Step 5: 2-Phospho-4-(cytidine 5'-diphospho)-2-C-methyl-D-erythritol <=> 2-C-Methyl-D-erythritol 2,4-cyclodiphosphate. Reaction R05637. No gene is listed for this step.
Step 6: 2-C-Methyl-D-erythritol 2,4-cyclodiphosphate <=> 1-Hydroxy-2-methyl-2-butenyl 4-diphosphate. 2-C-Methyl-D-erythritol 2,4-cyclodiphosphate + 2 Reduced ferredoxin <=> 1-Hydroxy-2-methyl-2-butenyl 4-diphosphate + H2O + 2 Oxidized ferredoxin (R08689, EC 1.17.7.1). Catalysed by (E)-4-hydroxy-3-methylbut-2-enyl-diphosphate synthase: MNEG_3143. Alternatively: 1-Hydroxy-2-methyl-2-butenyl 4-diphosphate + H2O + Oxidized flavodoxin <=> 2-C-Methyl-D-erythritol 2,4-cyclodiphosphate + Reduced flavodoxin (R10859, EC 1.17.7.3). Catalysed by (E)-4-hydroxy-3-methylbut-2-enyl-diphosphate synthase: MNEG_3143.
Step 7: 1-Hydroxy-2-methyl-2-butenyl 4-diphosphate <=> Isopentenyl diphosphate. Reaction R05884. No gene is listed for this step.
Step 8: Isopentenyl diphosphate <=> Dimethylallyl diphosphate (R01123, EC 5.3.3.2). Catalysed by isopentenyl-diphosphate Delta-isomerase: MNEG_5921.

[Heme biosynthesis, bacteria, glutamyl-tRNA => coproporphyrin III => heme (module M00926, partly present)]
Step 1: L-Glutamyl-tRNA(Glu) <=> (S)-4-Amino-5-oxopentanoate. Reaction R04109 (MNEG_4542, MNEG_7284), as in step 2 of module M00121.
Step 2: (S)-4-Amino-5-oxopentanoate <=> 5-Aminolevulinate. Reaction R02272 (MNEG_3484), as in step 3 of module M00121.
Step 3: 5-Aminolevulinate <=> Porphobilinogen. Reaction R00036. No gene is listed for this step.
Step 4: Porphobilinogen <=> Hydroxymethylbilane. Reaction R00084 (MNEG_13064, MNEG_6565), as in step 5 of module M00121.
Step 5: Hydroxymethylbilane <=> Uroporphyrinogen III. Reaction R03165 (MNEG_3562), as in step 6 of module M00121.
Step 6: Uroporphyrinogen III <=> Coproporphyrinogen III. Reaction R03197 (MNEG_3411), as in step 7 of module M00121.
Step 7: Coproporphyrinogen III <=> Coproporphyrin III. Coproporphyrinogen III + 3 Oxygen <=> Coproporphyrin III + 3 Hydrogen peroxide (R04178, EC 1.3.3.15). Catalysed by protoporphyrinogen/coproporphyrinogen III oxidase: MNEG_8268.
Step 8: Coproporphyrin III <=> Fe-coproporphyrin III. Fe-coproporphyrin III + 2 H+ <=> Coproporphyrin III + Fe2+ (R11329, EC 4.99.1.9). Catalysed by protoporphyrin/coproporphyrin ferrochelatase: MNEG_12156.
Step 9: Fe-coproporphyrin III <=> Heme. Reaction R11522. No gene is listed for this step.

[Shikimate pathway, phosphoenolpyruvate + erythrose-4P => chorismate (module M00022, partly present)]
Step 1: Phosphoenolpyruvate + D-Erythrose 4-phosphate <=> 2-Dehydro-3-deoxy-D-arabino-heptonate 7-phosphate. Phosphoenolpyruvate + D-Erythrose 4-phosphate + H2O <=> 2-Dehydro-3-deoxy-D-arabino-heptonate 7-phosphate + Orthophosphate (R01826, EC 2.5.1.54). Catalysed by 3-deoxy-7-phosphoheptulonate synthase: MNEG_9260.
Step 2: 2-Dehydro-3-deoxy-D-arabino-heptonate 7-phosphate <=> 3-Dehydroquinate. 2-Dehydro-3-deoxy-D-arabino-heptonate 7-phosphate <=> 3-Dehydroquinate + Orthophosphate (R03083, EC 4.2.3.4). Catalysed by 3-dehydroquinate synthase: MNEG_16582.
Step 3: 3-Dehydroquinate <=> 3-Dehydroshikimate. 3-Dehydroquinate <=> 3-Dehydroshikimate + H2O (R03084, EC 4.2.1.10). Catalysed by 3-dehydroquinate dehydratase / shikimate dehydrogenase: MNEG_12000.
Step 4: 3-Dehydroshikimate <=> Shikimate. Shikimate + NADP+ <=> 3-Dehydroshikimate + NADPH + H+ (R02413, EC 1.1.1.25). Catalysed by 3-dehydroquinate dehydratase / shikimate dehydrogenase: MNEG_12000.
Step 5: Shikimate <=> Shikimate 3-phosphate. Reaction R02412. No gene is listed for this step.
Step 6: Shikimate 3-phosphate <=> 5-O-(1-Carboxyvinyl)-3-phosphoshikimate. Phosphoenolpyruvate + Shikimate 3-phosphate <=> Orthophosphate + 5-O-(1-Carboxyvinyl)-3-phosphoshikimate (R03460, EC 2.5.1.19). Catalysed by 3-phosphoshikimate 1-carboxyvinyltransferase: MNEG_14550.
Step 7: 5-O-(1-Carboxyvinyl)-3-phosphoshikimate <=> Chorismate. 5-O-(1-Carboxyvinyl)-3-phosphoshikimate <=> Chorismate + Orthophosphate (R01714, EC 4.2.3.5). Catalysed by chorismate synthase: MNEG_0188.

[Tryptophan biosynthesis, chorismate => tryptophan (module M00023, partly present)]
Step 1: Chorismate <=> Anthranilate. Chorismate + Ammonia <=> Anthranilate + Pyruvate + H2O (R00985, EC 4.1.3.27). Catalysed by anthranilate synthase component II: MNEG_0139. Alternatively: Chorismate + L-Glutamine <=> Anthranilate + Pyruvate + L-Glutamate (R00986, EC 4.1.3.27). Catalysed by anthranilate synthase component II: MNEG_0139.
Step 2: Anthranilate <=> N-(5-Phospho-D-ribosyl)anthranilate. N-(5-Phospho-D-ribosyl)anthranilate + Diphosphate <=> Anthranilate + 5-Phospho-alpha-D-ribose 1-diphosphate (R01073, EC 2.4.2.18). Catalysed by anthranilate phosphoribosyltransferase: MNEG_1579.
Step 3: N-(5-Phospho-D-ribosyl)anthranilate <=> 1-(2-Carboxyphenylamino)-1-deoxy-D-ribulose 5-phosphate (R03509, EC 5.3.1.24). Catalysed by phosphoribosylanthranilate isomerase: MNEG_13386.
Step 4: 1-(2-Carboxyphenylamino)-1-deoxy-D-ribulose 5-phosphate <=> Indoleglycerol phosphate. 1-(2-Carboxyphenylamino)-1-deoxy-D-ribulose 5-phosphate <=> Indoleglycerol phosphate + CO2 + H2O (R03508, EC 4.1.1.48). Catalysed by indole-3-glycerol phosphate synthase: MNEG_5054.
Step 5: Indoleglycerol phosphate <=> L-Tryptophan. L-Serine + Indoleglycerol phosphate <=> L-Tryptophan + D-Glyceraldehyde 3-phosphate + H2O (R02722, EC 4.2.1.20). Catalysed by tryptophan synthase alpha chain: MNEG_3987; tryptophan synthase beta chain: MNEG_2571; tryptophan synthase beta chain: MNEG_3168.

[Leucine degradation, leucine => acetoacetate + acetyl-CoA (module M00036, partly present)]
Step 1: L-Leucine <=> 4-Methyl-2-oxopentanoate. L-Leucine + 2-Oxoglutarate <=> 4-Methyl-2-oxopentanoate + L-Glutamate (R01090, EC 2.6.1.42). Catalysed by branched-chain amino acid aminotransferase: MNEG_14696.
Step 2: 4-Methyl-2-oxopentanoate + Enzyme N6-(lipoyl)lysine => [Dihydrolipoyllysine-residue (2-methylpropanoyl)transferase] S-(3-methylbutanoyl)dihydrolipoyllysine. 4-Methyl-2-oxopentanoate + Thiamin diphosphate <=> 3-Methyl-1-hydroxybutyl-ThPP + CO2 (R07601, EC 1.2.4.4). Catalysed by 2-oxoisovalerate dehydrogenase E1 component subunit beta: MNEG_8236. Then: 3-Methyl-1-hydroxybutyl-ThPP + Enzyme N6-(lipoyl)lysine <=> [Dihydrolipoyllysine-residue (2-methylpropanoyl)transferase] S-(3-methylbutanoyl)dihydrolipoyllysine + Thiamin diphosphate (R07602, EC 1.2.4.4). Catalysed by 2-oxoisovalerate dehydrogenase E1 component subunit beta: MNEG_8236.
Step 3: [Dihydrolipoyllysine-residue (2-methylpropanoyl)transferase] S-(3-methylbutanoyl)dihydrolipoyllysine <=> 3-Methylbutanoyl-CoA + Enzyme N6-(dihydrolipoyl)lysine. 3-Methylbutanoyl-CoA + Enzyme N6-(dihydrolipoyl)lysine <=> CoA + [Dihydrolipoyllysine-residue (2-methylpropanoyl)transferase] S-(3-methylbutanoyl)dihydrolipoyllysine (R04097, EC 2.3.1.168). Catalysed by 2-oxoisovalerate dehydrogenase E2 component (dihydrolipoyl transacylase): MNEG_14945.
Step 4: Enzyme N6-(dihydrolipoyl)lysine <=> Enzyme N6-(lipoyl)lysine. Reaction R07618. No gene is listed for this step.
Step 5: From the product of step 3: 3-Methylbutanoyl-CoA <=> 3-Methylcrotonyl-CoA. 3-Methylbutanoyl-CoA + FAD <=> 3-Methylcrotonyl-CoA + FADH2 (R04095, EC 1.3.8.4, 1.3.8.7). Catalysed by acyl-CoA dehydrogenase: MNEG_3217; isovaleryl-CoA dehydrogenase: MNEG_1362.
Step 6: 3-Methylcrotonyl-CoA <=> 3-Methylglutaconyl-CoA. Reaction R04138. No gene is listed for this step.
Step 7: 3-Methylglutaconyl-CoA <=> (S)-3-Hydroxy-3-methylglutaryl-CoA. Reaction R02085. No gene is listed for this step.
Step 8: (S)-3-Hydroxy-3-methylglutaryl-CoA <=> Acetoacetate. (S)-3-Hydroxy-3-methylglutaryl-CoA <=> Acetyl-CoA + Acetoacetate (R01360, EC 4.1.3.4). Catalysed by hydroxymethylglutaryl-CoA lyase: MNEG_13165.

[Ascorbate biosynthesis, plants, fructose-6P => ascorbate (module M00114, partly present)]
Step 1: D-Fructose 6-phosphate <=> D-Mannose 6-phosphate. Reaction R00772. No gene is listed for this step.
Step 2: D-Mannose 6-phosphate <=> D-Mannose 1-phosphate. Reaction R01818. No gene is listed for this step.
Step 3: D-Mannose 1-phosphate <=> GDP-mannose. GTP + D-Mannose 1-phosphate <=> Diphosphate + GDP-mannose (R00885, EC 2.7.7.13). Catalysed by mannose-1-phosphate guanylyltransferase: MNEG_12160.
Step 4: GDP-mannose <=> GDP-L-galactose (R00889, EC 5.1.3.18). Catalysed by GDP-D-mannose 3', 5'-epimerase: MNEG_2814, MNEG_5494.
Step 5: GDP-L-galactose <=> beta-L-Galactose 1-phosphate. GDP-L-galactose + D-Mannose 1-phosphate <=> beta-L-Galactose 1-phosphate + GDP-mannose (R07678, EC 2.7.7.69). Catalysed by GDP-L-galactose phosphorylase: MNEG_9746.
Step 6: beta-L-Galactose 1-phosphate <=> L-Galactose. beta-L-Galactose 1-phosphate + H2O <=> L-Galactose + Orthophosphate (R07674, EC 3.1.3.93). Catalysed by inositol-phosphate phosphatase / L-galactose 1-phosphate phosphatase: MNEG_14064; inositol-phosphate phosphatase / L-galactose 1-phosphate phosphatase / histidinol-phosphatase: MNEG_15624.
Step 7: L-Galactose <=> L-Galactono-1,4-lactone. L-Galactose + NAD+ <=> L-Galactono-1,4-lactone + NADH + H+ (R07675, EC 1.1.1.316). Catalysed by L-galactose dehydrogenase: MNEG_15134.
Step 8: L-Galactono-1,4-lactone <=> Ascorbate. L-Galactono-1,4-lactone + 2 Ferricytochrome c <=> Ascorbate + 2 Ferrocytochrome c + 2 H+ (R00640, EC 1.3.2.3). Catalysed by L-galactono-1,4-lactone dehydrogenase: MNEG_10953.

[Pimeloyl-ACP biosynthesis, BioC-BioH pathway, malonyl-ACP => pimeloyl-ACP (module M00572, partly present)]
Step 1: Malonyl-[acyl-carrier protein] <=> Malonyl-[acp] methyl ester. Reaction R09543. No gene is listed for this step.
Step 2: Malonyl-[acp] methyl ester <=> 3-Ketoglutaryl-[acp] methyl ester. Malonyl-[acp] methyl ester + Malonyl-[acyl-carrier protein] <=> 3-Ketoglutaryl-[acp] methyl ester + CO2 + Acyl-carrier protein (R10115, EC 2.3.1.179). Catalysed by 3-oxoacyl-[acyl-carrier-protein] synthase II: MNEG_12079, MNEG_4830, MNEG_5138.
Step 3: 3-Ketoglutaryl-[acp] methyl ester <=> 3-Hydroxyglutaryl-[acp] methyl ester. 3-Ketoglutaryl-[acp] methyl ester + NADPH + H+ <=> 3-Hydroxyglutaryl-[acp] methyl ester + NADP+ (R10116, EC 1.1.1.100). Catalysed by 3-oxoacyl-[acyl-carrier protein] reductase: MNEG_13209, MNEG_14338.
Step 4: 3-Hydroxyglutaryl-[acp] methyl ester <=> Enoylglutaryl-[acp] methyl ester. 3-Hydroxyglutaryl-[acp] methyl ester <=> Enoylglutaryl-[acp] methyl ester + H2O (R10117, EC 4.2.1.59). Catalysed by 3-hydroxyacyl-[acyl-carrier-protein] dehydratase: MNEG_2847.
Step 5: Enoylglutaryl-[acp] methyl ester <=> Glutaryl-[acp] methyl ester. Reaction R10118. No gene is listed for this step.
Step 6: Glutaryl-[acp] methyl ester <=> 3-Ketopimeloyl-[acp] methyl ester. Glutaryl-[acp] methyl ester + Malonyl-[acyl-carrier protein] <=> 3-Ketopimeloyl-[acp] methyl ester + CO2 + Acyl-carrier protein (R10119, EC 2.3.1.179). Catalysed by 3-oxoacyl-[acyl-carrier-protein] synthase II: MNEG_12079, MNEG_4830, MNEG_5138.
Step 7: 3-Ketopimeloyl-[acp] methyl ester <=> 3-Hydroxypimeloyl-[acp] methyl ester. 3-Ketopimeloyl-[acp] methyl ester + NADPH + H+ <=> 3-Hydroxypimeloyl-[acp] methyl ester + NADP+ (R10120, EC 1.1.1.100). Catalysed by 3-oxoacyl-[acyl-carrier protein] reductase: MNEG_13209, MNEG_14338.
Step 8: 3-Hydroxypimeloyl-[acp] methyl ester <=> Enoylpimeloyl-[acp] methyl ester. 3-Hydroxypimeloyl-[acp] methyl ester <=> Enoylpimeloyl-[acp] methyl ester + H2O (R10121, EC 4.2.1.59). Catalysed by 3-hydroxyacyl-[acyl-carrier-protein] dehydratase: MNEG_2847.
Step 9: Enoylpimeloyl-[acp] methyl ester <=> Pimeloyl-[acyl-carrier protein] methyl ester. Reaction R10122. No gene is listed for this step.
Step 10: Pimeloyl-[acyl-carrier protein] methyl ester <=> Pimeloyl-[acyl-carrier protein]. Reaction R09725. No gene is listed for this step.

[Lysine biosynthesis, DAP dehydrogenase pathway, aspartate => lysine (module M00526, partly present)]
Step 1: L-Aspartate <=> 4-Phospho-L-aspartate. Reaction R00480. No gene is listed for this step.
Step 2: 4-Phospho-L-aspartate <=> L-Aspartate 4-semialdehyde. Reaction R02291 (MNEG_5537), as in step 2 of module M00017.
Step 3: L-Aspartate 4-semialdehyde <=> (2S,4S)-4-Hydroxy-2,3,4,5-tetrahydrodipicolinate. L-Aspartate 4-semialdehyde + Pyruvate <=> (2S,4S)-4-Hydroxy-2,3,4,5-tetrahydrodipicolinate + H2O (R10147, EC 4.3.3.7). Catalysed by 4-hydroxy-tetrahydrodipicolinate synthase: MNEG_15920.
Step 4: (2S,4S)-4-Hydroxy-2,3,4,5-tetrahydrodipicolinate <=> 2,3,4,5-Tetrahydrodipicolinate. 2,3,4,5-Tetrahydrodipicolinate + NAD+ + H2O <=> (2S,4S)-4-Hydroxy-2,3,4,5-tetrahydrodipicolinate + NADH + H+ (R04198, EC 1.17.1.8). Catalysed by 4-hydroxy-tetrahydrodipicolinate reductase: MNEG_4890, MNEG_5183. Alternatively: 2,3,4,5-Tetrahydrodipicolinate + NADP+ + H2O <=> (2S,4S)-4-Hydroxy-2,3,4,5-tetrahydrodipicolinate + NADPH + H+ (R04199, EC 1.17.1.8). Catalysed by 4-hydroxy-tetrahydrodipicolinate reductase: MNEG_4890, MNEG_5183.
Step 5: 2,3,4,5-Tetrahydrodipicolinate <=> L-2-Amino-6-oxoheptanedioate. L-2-Amino-6-oxoheptanedioate <=> 2,3,4,5-Tetrahydrodipicolinate + H2O (R04336). Non-enzymatic.
Step 6: L-2-Amino-6-oxoheptanedioate <=> meso-2,6-Diaminoheptanedioate. Reaction R02755. No gene is listed for this step.
Step 7: meso-2,6-Diaminoheptanedioate <=> L-Lysine. meso-2,6-Diaminoheptanedioate <=> L-Lysine + CO2 (R00451, EC 4.1.1.20). Catalysed by diaminopimelate decarboxylase: MNEG_9784.

[Ascorbate biosynthesis, animals, glucose-1P => ascorbate (module M00129, partly present)]
Step 1: D-Glucose 1-phosphate <=> UDP-glucose. Reaction R00289 (MNEG_0127, MNEG_10792), as in step 1 of module M00854.
Step 2: UDP-glucose <=> UDP-glucuronate. UDP-glucose + H2O + 2 NAD+ <=> UDP-glucuronate + 2 NADH + 2 H+ (R00286, EC 1.1.1.22). Catalysed by UDPglucose 6-dehydrogenase: MNEG_6472.
Step 3: UDP-glucuronate <=> beta-D-Glucuronoside. Reaction R01383. No gene is listed for this step.
Step 4: beta-D-Glucuronoside <=> D-Glucuronate. Reaction R01478. No gene is listed for this step.
Step 5: D-Glucuronate <=> L-Gulonate. L-Gulonate + NADP+ <=> D-Glucuronate + NADPH + H+ (R01481, EC 1.1.1.2). Catalysed by alcohol dehydrogenase (NADP+): MNEG_0815.
Step 6: L-Gulonate <=> L-Gulono-1,4-lactone. L-Gulono-1,4-lactone + H2O <=> L-Gulonate (R02933, EC 3.1.1.17). Catalysed by gluconolactonase: MNEG_7430.
Step 7: L-Gulono-1,4-lactone => Ascorbate. L-Gulono-1,4-lactone + Oxygen <=> L-xylo-Hexulonolactone + Hydrogen peroxide (R03184, EC 1.1.3.8). Catalysed by L-gulonolactone oxidase: MNEG_3620, MNEG_4091, MNEG_4092, MNEG_5061, MNEG_8588. Then: Ascorbate <=> L-xylo-Hexulonolactone (R00647). Non-enzymatic. Alternatively: L-Gulono-1,4-lactone + Oxygen <=> Ascorbate + Hydrogen peroxide (R10053, EC 1.1.3.8). Catalysed by L-gulonolactone oxidase: MNEG_3620, MNEG_4091, MNEG_4092, MNEG_5061, MNEG_8588.

[Malonate semialdehyde pathway, propanoyl-CoA => acetyl-CoA (module M00013, partly present)]
Step 1: Propanoyl-CoA <=> Propenoyl-CoA. Propanoyl-CoA + Oxygen <=> Propenoyl-CoA + Hydrogen peroxide (R12356, EC 1.3.3.6). Catalysed by acyl-CoA oxidase: MNEG_5833.
Step 2: Propenoyl-CoA <=> 3-Hydroxypropionyl-CoA. Reaction R03045. No gene is listed for this step.
Step 3: 3-Hydroxypropionyl-CoA <=> 3-Hydroxypropanoate. 3-Hydroxypropanoate + CoA <=> 3-Hydroxypropionyl-CoA + H2O (R03158, EC 3.1.2.4). Catalysed by 3-hydroxyisobutyryl-CoA hydrolase: MNEG_7912.
Step 4: 3-Hydroxypropanoate <=> 3-Oxopropanoate. 3-Hydroxypropanoate + NAD+ <=> 3-Oxopropanoate + NADH + H+ (R01608, EC 1.1.1.59). Catalysed by 3-hydroxyisobutyrate/3-hydroxypropionate dehydrogenase: MNEG_6697.
Step 5: 3-Oxopropanoate <=> Acetyl-CoA. 3-Oxopropanoate + CoA + NAD+ <=> Acetyl-CoA + CO2 + NADH + H+ (R00705, EC 1.2.1.18, 1.2.1.27). Catalysed by malonate-semialdehyde dehydrogenase (acetylating) / methylmalonate-semialdehyde dehydrogenase: MNEG_2706. Alternatively: 3-Oxopropanoate + CoA + NADP+ <=> Acetyl-CoA + CO2 + NADPH + H+ (R00706, EC 1.2.1.18). Catalysed by malonate-semialdehyde dehydrogenase (acetylating) / methylmalonate-semialdehyde dehydrogenase: MNEG_2706.

[C4-dicarboxylic acid cycle, NAD - malic enzyme type (module M00171, partly present)]
Step 1: Phosphoenolpyruvate <=> Oxaloacetate. Reaction R00345. No gene is listed for this step.
Step 2: Oxaloacetate <=> L-Aspartate. L-Aspartate + 2-Oxoglutarate <=> Oxaloacetate + L-Glutamate (R00355, EC 2.6.1.1). Catalysed by aspartate aminotransferase, chloroplastic: MNEG_2050; aspartate aminotransferase, cytoplasmic: MNEG_3068; aspartate aminotransferase, mitochondrial: MNEG_13466.
Step 3: L-Aspartate <=> Oxaloacetate. Reaction R00355 (MNEG_2050, MNEG_3068, MNEG_13466), as in step 2 of module M00171.
Step 4: Oxaloacetate <=> (S)-Malate. Reaction R00342 (MNEG_15954, MNEG_4763, MNEG_7251), as in step 10 of module M00009.
Step 5: (S)-Malate <=> Pyruvate. (S)-Malate + NAD+ <=> Pyruvate + CO2 + NADH + H+ (R00214, EC 1.1.1.39). Catalysed by malate dehydrogenase (decarboxylating): MNEG_12178, MNEG_2849.
Step 6: Pyruvate <=> L-Alanine. L-Alanine + 2-Oxoglutarate <=> Pyruvate + L-Glutamate (R00258, EC 2.6.1.2). Catalysed by alanine transaminase: MNEG_6213; glutamate--glyoxylate aminotransferase: MNEG_0384.
Step 7: L-Alanine <=> Pyruvate. Reaction R00258 (MNEG_6213, MNEG_0384), as in step 6 of module M00171.
Step 8: Pyruvate <=> Phosphoenolpyruvate. Reaction R00206 (MNEG_13760), as in step 2 of module M00169.

[NAD biosynthesis, tryptophan => quinolinate => NAD (module M00912, partly present)]
Step 1: L-Tryptophan <=> L-Formylkynurenine. L-Tryptophan + Oxygen <=> L-Formylkynurenine (R00678, EC 1.13.11.52). Catalysed by indoleamine 2,3-dioxygenase: MNEG_4429.
Step 2: L-Formylkynurenine <=> L-Kynurenine. Reaction R01959. No gene is listed for this step.
Step 3: L-Kynurenine <=> 3-Hydroxy-L-kynurenine. L-Kynurenine + Oxygen + NADPH + H+ <=> 3-Hydroxy-L-kynurenine + NADP+ + H2O (R01960, EC 1.14.13.9). Catalysed by kynurenine 3-monooxygenase: MNEG_2638.
Step 4: 3-Hydroxy-L-kynurenine <=> 3-Hydroxyanthranilate. Reaction R02668. No gene is listed for this step.
Step 5: 3-Hydroxyanthranilate <=> 2-Amino-3-carboxymuconate semialdehyde. Reaction R02665. No gene is listed for this step.
Step 6: 2-Amino-3-carboxymuconate semialdehyde <=> Quinolinate. Quinolinate + H2O <=> 2-Amino-3-carboxymuconate semialdehyde (R04293). Non-enzymatic.
Step 7: Quinolinate <=> Nicotinate D-ribonucleotide. Reaction R03348 (MNEG_6298), as in step 3 of module M00115.
Step 8: Nicotinate D-ribonucleotide <=> Deamino-NAD+. Reaction R03005 (MNEG_13322), as in step 4 of module M00115.
Step 9: Deamino-NAD+ <=> NAD+. Reaction R00257 (MNEG_0452), as in step 5 of module M00115.

[Pyrimidine degradation, uracil => beta-alanine, thymine => 3-aminoisobutanoate (module M00046, partly present)]
Step 1: Uracil <=> 5,6-Dihydrouracil. 5,6-Dihydrouracil + NADP+ <=> Uracil + NADPH + H+ (R00978, EC 1.3.1.2). Catalysed by dihydropyrimidine dehydrogenase (NADP+): MNEG_4561.
Step 2: 5,6-Dihydrouracil <=> 3-Ureidopropionate. Reaction R02269. No gene is listed for this step.
Step 3: 3-Ureidopropionate <=> beta-Alanine. 3-Ureidopropionate + H2O <=> beta-Alanine + CO2 + Ammonia (R00905, EC 3.5.1.6). Catalysed by beta-ureidopropionase: MNEG_7362, MNEG_8381.
Step 4: New starting compound: Thymine <=> (R)-5,6-Dihydrothymine. (R)-5,6-Dihydrothymine + NADP+ <=> Thymine + NADPH + H+ (R01415, EC 1.3.1.2). Catalysed by dihydropyrimidine dehydrogenase (NADP+): MNEG_4561.
Step 5: (R)-5,6-Dihydrothymine <=> (R)-3-Ureidoisobutyrate. Reaction R03055. No gene is listed for this step.
Step 6: (R)-3-Ureidoisobutyrate <=> (R)-3-Amino-2-methylpropanoate. (R)-3-Ureidoisobutyrate + H2O <=> (R)-3-Amino-2-methylpropanoate + CO2 + Ammonia (R04666, EC 3.5.1.6). Catalysed by beta-ureidopropionase: MNEG_7362, MNEG_8381.

[Tyrosine degradation, tyrosine => homogentisate (module M00044, partly present)]
Step 1: L-Tyrosine <=> 3-(4-Hydroxyphenyl)pyruvate. L-Tyrosine + 2-Oxoglutarate <=> 3-(4-Hydroxyphenyl)pyruvate + L-Glutamate (R00734, EC 2.6.1.1, 2.6.1.5, 2.6.1.57, 2.6.1.9). Catalysed by aspartate aminotransferase, chloroplastic: MNEG_2050; histidinol-phosphate aminotransferase: MNEG_8234; aromatic amino acid aminotransferase I / 2-aminoadipate transaminase: MNEG_3800; aspartate aminotransferase, cytoplasmic: MNEG_3068; aspartate aminotransferase, mitochondrial: MNEG_13466.
Step 2: 3-(4-Hydroxyphenyl)pyruvate <=> Homogentisate. 3-(4-Hydroxyphenyl)pyruvate + Oxygen <=> Homogentisate + CO2 (R02521, EC 1.13.11.27). Catalysed by 4-hydroxyphenylpyruvate dioxygenase: MNEG_3506, MNEG_6327.
Step 3: Homogentisate <=> 4-Maleylacetoacetate. Homogentisate + Oxygen <=> 4-Maleylacetoacetate (R02519, EC 1.13.11.5). Catalysed by homogentisate 1,2-dioxygenase: MNEG_7721.
Step 4: 4-Maleylacetoacetate <=> 4-Fumarylacetoacetate. Reaction R03181. No gene is listed for this step.
Step 5: 4-Fumarylacetoacetate <=> Acetoacetate + Fumarate. Acetoacetate + Fumarate <=> 4-Fumarylacetoacetate + H2O (R01364, EC 3.7.1.2). Catalysed by fumarylacetoacetase: MNEG_7236.

[Pantothenate biosynthesis, valine/L-aspartate => pantothenate (module M00119, partly present)]
Step 1: L-Valine <=> 3-Methyl-2-oxobutanoic acid. Reaction R01214 (MNEG_14696), as in step 5 of module M00019.
Step 2: 3-Methyl-2-oxobutanoic acid <=> 2-Dehydropantoate. 5,10-Methylenetetrahydrofolate + 3-Methyl-2-oxobutanoic acid + H2O <=> Tetrahydrofolate + 2-Dehydropantoate (R01226, EC 2.1.2.11). Catalysed by 3-methyl-2-oxobutanoate hydroxymethyltransferase: MNEG_1340.
Step 3: 2-Dehydropantoate <=> (R)-Pantoate. Reaction R02472. No gene is listed for this step.
Step 4: New starting compound: L-Aspartate <=> beta-Alanine. L-Aspartate <=> beta-Alanine + CO2 (R00489, EC 4.1.1.15). Catalysed by glutamate decarboxylase: MNEG_0626, MNEG_6200.
Step 5: (R)-Pantoate + beta-Alanine <=> Pantothenate. ATP + (R)-Pantoate + beta-Alanine <=> AMP + Diphosphate + Pantothenate (R02473, EC 6.3.2.1). Catalysed by pantoate--beta-alanine ligase: MNEG_7698.

[Assimilatory sulfate reduction, sulfate => H2S (module M00176, partly present)]
Step 1: Sulfate <=> Adenylyl sulfate. ATP + Sulfate <=> Diphosphate + Adenylyl sulfate (R00529, EC 2.7.7.4). Catalysed by sulfate adenylyltransferase: MNEG_13114.
Step 2: Adenylyl sulfate <=> 3'-Phosphoadenylyl sulfate. ATP + Adenylyl sulfate <=> ADP + 3'-Phosphoadenylyl sulfate (R00509, EC 2.7.1.25). Catalysed by adenylylsulfate kinase: MNEG_10398, MNEG_13942, MNEG_6391.
Step 3: 3'-Phosphoadenylyl sulfate <=> Sulfite. Reaction R02021. No gene is listed for this step.
Step 4: Sulfite <=> Hydrogen sulfide. Hydrogen sulfide + 3 NADP+ + 3 H2O <=> Sulfite + 3 NADPH + 3 H+ (R00858, EC 1.8.1.2). Catalysed by sulfite reductase (NADPH) flavoprotein alpha-component: MNEG_0250. Alternatively: Hydrogen sulfide + 6 Oxidized ferredoxin + 3 H2O <=> Sulfite + 6 Reduced ferredoxin + 6 H+ (R00859, EC 1.8.7.1). Catalysed by sulfite reductase (ferredoxin): MNEG_3955.

[Fatty acid biosynthesis, initiation (module M00082, partly present)]
Step 1: Acetyl-CoA <=> Malonyl-CoA. ATP + Acetyl-CoA + HCO3- <=> ADP + Orthophosphate + Malonyl-CoA (R00742, EC 6.4.1.2). Catalysed by acetyl-CoA carboxylase, biotin carboxylase subunit: MNEG_0810; acetyl-CoA carboxylase carboxyl transferase subunit beta: MNEG_10610.
Step 2: Malonyl-CoA <=> Malonyl-[acyl-carrier protein]. Malonyl-CoA + Acyl-carrier protein <=> CoA + Malonyl-[acyl-carrier protein] (R01626, EC 2.3.1.39). Catalysed by [acyl-carrier-protein] S-malonyltransferase: MNEG_0624, MNEG_12728, MNEG_13850.
Step 3: From the substrate of step 1: Acetyl-CoA <=> Acetyl-[acyl-carrier protein]. Reaction R01624. No gene is listed for this step.
Step 4: Acetyl-[acyl-carrier protein] + Malonyl-[acyl-carrier protein] <=> Acetoacetyl-[acp]. Acetyl-[acyl-carrier protein] + Malonyl-[acyl-carrier protein] <=> Acetoacetyl-[acp] + CO2 + Acyl-carrier protein (R04355, EC 2.3.1.179). Catalysed by 3-oxoacyl-[acyl-carrier-protein] synthase II: MNEG_12079, MNEG_4830, MNEG_5138.
  Alternative to steps 3-4: Acetyl-CoA + Malonyl-[acyl-carrier protein] <=> Acetoacetyl-[acp]. Acetyl-CoA + Malonyl-[acyl-carrier protein] <=> Acetoacetyl-[acp] + CoA + CO2 (R10707, EC 2.3.1.180). Catalysed by 3-oxoacyl-[acyl-carrier-protein] synthase III: MNEG_2299.

[beta-Oxidation, peroxisome, VLCFA (module M00861, partly present)]
Step 1: (6Z,9Z,12Z,15Z,18Z,21Z)-Tetracosahexaenoyl-CoA => (2E,6Z,9Z,12Z,15Z,18Z,21Z)-Tetracosaheptaenoyl-CoA. (6Z,9Z,12Z,15Z,18Z,21Z)-Tetracosahexaenoyl-CoA + Oxygen <=> (2E,6Z,9Z,12Z,15Z,18Z,21Z)-Tetracosaheptaenoyl-CoA + Hydrogen peroxide (R07934, EC 1.3.3.6). Catalysed by acyl-CoA oxidase: MNEG_5833.
Step 2: (2E,6Z,9Z,12Z,15Z,18Z,21Z)-Tetracosaheptaenoyl-CoA => (3R,6Z,9Z,12Z,15Z,18Z,21Z)-3-Hydroxytetracosahexaenoyl-CoA. Reaction R07935. No gene is listed for this step.
Step 3: (3R,6Z,9Z,12Z,15Z,18Z,21Z)-3-Hydroxytetracosahexaenoyl-CoA => (6Z,9Z,12Z,15Z,18Z,21Z)-3-Oxotetracosahexaenoyl-CoA. Reaction R07936. No gene is listed for this step.
Step 4: (6Z,9Z,12Z,15Z,18Z,21Z)-3-Oxotetracosahexaenoyl-CoA => (4Z,7Z,10Z,13Z,16Z,19Z)-Docosahexaenoyl-CoA. (4Z,7Z,10Z,13Z,16Z,19Z)-Docosahexaenoyl-CoA + Acetyl-CoA <=> CoA + (6Z,9Z,12Z,15Z,18Z,21Z)-3-Oxotetracosahexaenoyl-CoA (R07937, EC 2.3.1.16). Catalysed by acetyl-CoA acyltransferase 1: MNEG_15234.
Step 5: New starting compound: (6Z,9Z,12Z,15Z,18Z)-Tetracosapentaenoyl-CoA => (2E,6Z,9Z,12Z,15Z,18Z)-Tetracosahexaenoyl-CoA. (6Z,9Z,12Z,15Z,18Z)-Tetracosapentaenoyl-CoA + Oxygen <=> (2E,6Z,9Z,12Z,15Z,18Z)-Tetracosahexaenoyl-CoA + Hydrogen peroxide (R07950, EC 1.3.3.6). Catalysed by acyl-CoA oxidase: MNEG_5833.
Step 6: (2E,6Z,9Z,12Z,15Z,18Z)-Tetracosahexaenoyl-CoA => (3R,6Z,9Z,12Z,15Z,18Z)-3-Hydroxytetracosapentaenoyl-CoA. Reaction R07951. No gene is listed for this step.
Step 7: (3R,6Z,9Z,12Z,15Z,18Z)-3-Hydroxytetracosapentaenoyl-CoA => (6Z,9Z,12Z,15Z,18Z)-3-Oxotetracosapentaenoyl-CoA. Reaction R07952. No gene is listed for this step.
Step 8: (6Z,9Z,12Z,15Z,18Z)-3-Oxotetracosapentaenoyl-CoA => (4Z,7Z,10Z,13Z,16Z)-Docosapentaenoyl-CoA. (4Z,7Z,10Z,13Z,16Z)-Docosapentaenoyl-CoA + Acetyl-CoA <=> CoA + (6Z,9Z,12Z,15Z,18Z)-3-Oxotetracosapentaenoyl-CoA (R07953, EC 2.3.1.16). Catalysed by acetyl-CoA acyltransferase 1: MNEG_15234.

[Molybdenum cofactor biosynthesis, GTP => molybdenum cofactor (module M00880, partly present)]
Step 1: GTP <=> (8S)-3',8-Cyclo-7,8-dihydroguanosine 5'-triphosphate. Reaction R09394. No gene is listed for this step.
Step 2: (8S)-3',8-Cyclo-7,8-dihydroguanosine 5'-triphosphate <=> Precursor Z. (8S)-3',8-Cyclo-7,8-dihydroguanosine 5'-triphosphate + H2O <=> Precursor Z + Diphosphate (R11372, EC 4.6.1.17). Catalysed by cyclic pyranopterin monophosphate synthase: MNEG_4802.
Step 3: Precursor Z <=> Molybdopterin. Precursor Z + 2 Thiocarboxy-[sulfur-carrier protein] <=> Molybdopterin + 2 Sulfur-carrier protein (R09395, EC 2.8.1.12). Catalysed by molybdopterin synthase catalytic subunit: MNEG_2101.
Step 4: Molybdopterin <=> Adenylated molybdopterin. ATP + Molybdopterin <=> Diphosphate + Adenylated molybdopterin (R09726, EC 2.7.7.75). Catalysed by gephyrin: MNEG_6960.
Step 5: Adenylated molybdopterin <=> Molybdoenzyme molybdenum cofactor. Adenylated molybdopterin + Molybdate <=> Molybdoenzyme molybdenum cofactor + AMP + H2O (R09735, EC 2.10.1.1). Catalysed by gephyrin: MNEG_6960.

[Pantothenate biosynthesis, 2-oxoisovalerate/spermine => pantothenate (module M00913, partly present)]
Step 1: 3-Methyl-2-oxobutanoic acid <=> 2-Dehydropantoate. Reaction R01226 (MNEG_1340), as in step 2 of module M00119.
Step 2: 2-Dehydropantoate <=> (R)-Pantoate. Reaction R02472. No gene is listed for this step.
Step 3: New starting compound: Spermine <=> 3-Aminopropanal. Spermine + Oxygen + H2O <=> Spermidine + 3-Aminopropanal + Hydrogen peroxide (R09076, EC 1.5.3.16). Catalysed by polyamine oxidase: MNEG_2171, MNEG_2172, MNEG_2173.
Step 4: 3-Aminopropanal <=> beta-Alanine. 3-Aminopropanal + NAD+ + H2O <=> beta-Alanine + NADH + H+ (R00904, EC 1.2.1.3). Catalysed by aldehyde dehydrogenase (NAD+): MNEG_0459, MNEG_0954, MNEG_0955, MNEG_2203.
Step 5: (R)-Pantoate + beta-Alanine <=> Pantothenate. Reaction R02473 (MNEG_7698), as in step 5 of module M00119.

[Methionine degradation (module M00035, partly present)]
Step 1: L-Methionine <=> S-Adenosyl-L-methionine. Reaction R00177 (MNEG_1282), as in step 1 of module M00034.
